One subsystem of KBase model GCF_000024845.1, a genome-scale metabolic model of Rhodothermus marinus DSM 4252: 10 reactions and 15 genes.
The model file names no subsystems; reactions are grouped by the subsystem or pathway that their identifiers have in BiGG, VMH, KEGG or MetaCyc, so a group may be only a fragment of its pathway.

reaction | equation | compartment | EC | gene rule | PMID
UDP-N-acetyl-D-glucosamine 2-epimerase | H2O + UDP-N-acetylglucosamine => UDP + N-Acetyl-D-mannosamine | cytosol | 3.2.1.183, 5.1.3.14 | RMAR_RS02865 | -
N-acetyl-D-glucosamine 2-epimerase | N-Acetyl-D-glucosamine <=> N-Acetyl-D-mannosamine | cytosol | 2.7.1.59, 5.1.3.8 | RMAR_RS12180 | -
UDP-N-acetyl-D-glucosamine 4-epimerase | UDP-N-acetylglucosamine <=> UDP-N-acetyl-D-galactosamine | cytosol | 5.1.3.2, 5.1.3.7 | RMAR_RS01795 and RMAR_RS05645 and RMAR_RS06565 and RMAR_RS12785 | -
UDP-N-acetyl-D-glucosamine 2-epimerase | UDP-N-acetylglucosamine <=> UDP-N-acetyl-D-mannosamine | cytosol | 5.1.3.14 | RMAR_RS02865 | -
UDP-N-acetylmuramate:NADP+ oxidoreductase | NADP + UDP-MurNAc <=> NADPH + H+ + UDP-N-acetylglucosamine enolpyruvate | cytosol | 1.1.1.158, 1.3.1.98 | RMAR_RS12545 | -
Phosphoenolpyruvate:UDP-N-acetyl-D-glucosamine 1-carboxyvinyl-transferase | UDP-N-acetylglucosamine + Phosphoenolpyruvate <=> Phosphate + UDP-N-acetylglucosamine enolpyruvate | cytosol | 2.5.1.7 | RMAR_RS06045 | -
chitobiose N-acetylglucosaminohydrolase | H2O + Chitobiose => 2 N-Acetyl-D-glucosamine | cytosol | 3.2.1.52 | RMAR_RS04585 and RMAR_RS14015 | -
D-Glucosamine 1-phosphate 1,6-phosphomutase | D-Glucosamine1-phosphate <=> D-Glucosamine phosphate | cytosol | 5.4.2.10 | RMAR_RS08875 and RMAR_RS01880 | -
D-glucosamine-6-phosphate aminohydrolase (ketol isomerizing) | H2O + D-Glucosamine phosphate => NH3 + D-fructose-6-phosphate | cytosol | 3.5.99.6 | RMAR_RS13980 and RMAR_RS06070 and RMAR_RS10345 | -
Acetyl-CoA:D-glucosamine-1-phosphate N-acetyltransferase | Acetyl-CoA + D-Glucosamine1-phosphate => CoA + H+ + N-Acetyl-D-glucosamine1-phosphate | cytosol | 2.3.1.157 | - | -

Subsystem: Amino sugar and nucleotide sugar metabolism